# Metabolic pathways - Methylomonas sp. EFPC1 (part 3 of 4)
KEGG pathway meep01100
Organism: Methylomonas sp. EFPC1 (Prokaryotes > Bacteria > other Gammaproteobacteria > Methylomonas)
The steps and any description are KEGG's general ones. This genome's genes are matched to them by orthology.
Only part of this genome's gene assignments is listed here.

De novo pyrimidine biosynthesis, glutamine (+ PRPP) => UMP (module M00051, partly present):
1) L-Glutamine <=> Carbamoyl phosphate. 2 ATP + L-Glutamine + HCO3- + H2O <=> 2 ADP + Orthophosphate + L-Glutamate + Carbamoyl phosphate (R00575, EC 6.3.5.5). Catalysed by carbamoyl-phosphate synthase large subunit: carB (JWZ98_16795); carbamoyl-phosphate synthase small subunit: carA (JWZ98_16800).
2) Carbamoyl phosphate <=> N-Carbamoyl-L-aspartate. Carbamoyl phosphate + L-Aspartate <=> Orthophosphate + N-Carbamoyl-L-aspartate (R01397, EC 2.1.3.2). Catalysed by aspartate carbamoyltransferase catalytic subunit: JWZ98_22125.
3) N-Carbamoyl-L-aspartate <=> (S)-Dihydroorotate. Reaction R01993.
4) (S)-Dihydroorotate <=> Orotate. (S)-Dihydroorotate + Quinone <=> Orotate + Hydroquinone (R01868, EC 1.3.5.2). Catalysed by dihydroorotate dehydrogenase: JWZ98_20160.
5) Orotate + 5-Phospho-alpha-D-ribose 1-diphosphate <=> Orotidine 5'-phosphate. Orotidine 5'-phosphate + Diphosphate <=> Orotate + 5-Phospho-alpha-D-ribose 1-diphosphate (R01870, EC 2.4.2.10). Catalysed by orotate phosphoribosyltransferase: pyrE (JWZ98_01360).
6) Orotidine 5'-phosphate <=> UMP. Orotidine 5'-phosphate <=> UMP + CO2 (R00965, EC 4.1.1.23). Catalysed by orotidine-5'-phosphate decarboxylase: pyrF (JWZ98_20915).

Deoxyribonucleotide biosynthesis, ADP/GDP/CDP/UDP => dATP/dGTP/dCTP/dUTP (module M00053, partly present):
1) ADP <=> dADP. Reaction R02017.
2) dADP <=> dATP. ATP + dADP <=> ADP + dATP (R01137, EC 2.7.4.6). Catalysed by nucleoside-diphosphate kinase: ndk.
3) New starting compound: GDP <=> dGDP. Reaction R02019.
4) dGDP <=> dGTP. ATP + dGDP <=> ADP + dGTP (R01857, EC 2.7.4.6). Catalysed by nucleoside-diphosphate kinase: ndk.
5) New starting compound: CDP <=> dCDP. Reaction R02024.
6) dCDP <=> dCTP. ATP + dCDP <=> ADP + dCTP (R02326, EC 2.7.4.6). Catalysed by nucleoside-diphosphate kinase: ndk.
7) New starting compound: UDP <=> dUDP. Reaction R02018.
8) dUDP <=> dUTP. ATP + dUDP <=> ADP + dUTP (R02331, EC 2.7.4.6). Catalysed by nucleoside-diphosphate kinase: ndk.

Pyridoxal phosphate biosynthesis, erythrose-4P => pyridoxal-P (module M00124, partly present):
1) D-Erythrose 4-phosphate <=> 4-Phospho-D-erythronate. Reaction R01825.
2) 4-Phospho-D-erythronate <=> 2-Oxo-3-hydroxy-4-phosphobutanoate. Reaction R04210.
3) 2-Oxo-3-hydroxy-4-phosphobutanoate <=> O-Phospho-4-hydroxy-L-threonine. O-Phospho-4-hydroxy-L-threonine + 2-Oxoglutarate <=> 2-Oxo-3-hydroxy-4-phosphobutanoate + L-Glutamate (R05085, EC 2.6.1.52). Catalysed by phosphoserine aminotransferase: serC.
4) O-Phospho-4-hydroxy-L-threonine <=> 2-Amino-3-oxo-4-phosphonooxybutyrate. O-Phospho-4-hydroxy-L-threonine + NAD+ <=> 2-Amino-3-oxo-4-phosphonooxybutyrate + NADH + H+ (R05681, EC 1.1.1.262). Catalysed by 4-hydroxythreonine-4-phosphate dehydrogenase: pdxA (JWZ98_18170).
5) 2-Amino-3-oxo-4-phosphonooxybutyrate <=> 3-Amino-2-oxopropyl phosphate. 2-Amino-3-oxo-4-phosphonooxybutyrate <=> 3-Amino-2-oxopropyl phosphate + CO2 (R07406, EC 1.1.1.262). Catalysed by 4-hydroxythreonine-4-phosphate dehydrogenase: pdxA.
6) 3-Amino-2-oxopropyl phosphate <=> Pyridoxine phosphate. 3-Amino-2-oxopropyl phosphate + 1-Deoxy-D-xylulose 5-phosphate <=> Pyridoxine phosphate + Orthophosphate + 2 H2O (R05838, EC 2.6.99.2). Catalysed by pyridoxine 5-phosphate synthase: pdxJ (JWZ98_16305).
7) Pyridoxine phosphate <=> Pyridoxal phosphate. Reaction R00278.

Adenine ribonucleotide degradation, AMP => Urate (module M00958, partly present):
1) AMP <=> IMP. Reaction R00181.
2) IMP <=> Inosine. IMP + H2O <=> Inosine + Orthophosphate (R01126, EC 3.1.3.5, 3.1.3.-). Catalysed by 5'/3'-nucleotidase: surE (JWZ98_04080); GMP/IMP 5'-nucleotidase: yrfG (JWZ98_22050).
3) From the substrate of step 1: AMP <=> Adenosine. AMP + H2O <=> Adenosine + Orthophosphate (R00183, EC 3.1.3.5). Catalysed by 5'/3'-nucleotidase: surE.
4) Adenosine <=> Inosine. Adenosine + H2O <=> Inosine + Ammonia (R01560, EC 3.5.4.4). Catalysed by purine-nucleoside/S-methyl-5'-thioadenosine phosphorylase / adenosine deaminase: pgeF (JWZ98_00805).
5) Inosine <=> Hypoxanthine. Inosine + Orthophosphate <=> Hypoxanthine + alpha-D-Ribose 1-phosphate (R01863, EC 2.4.2.1). Catalysed by purine-nucleoside/S-methyl-5'-thioadenosine phosphorylase / adenosine deaminase: pgeF.
6) Hypoxanthine <=> Xanthine. Reaction R01768 or R01769.
7) Xanthine <=> Urate. Reaction R02103 or R02107.

Ornithine-ammonia cycle (module M00978, partly present):
1) Ammonia <=> L-Glutamine. ATP + L-Glutamate + Ammonia <=> ADP + Orthophosphate + L-Glutamine (R00253, EC 6.3.1.2). Catalysed by glutamine synthetase: glnA (JWZ98_15385).
2) L-Glutamine <=> Carbamoyl phosphate. Reaction R00575 (carB, carA), as in step 1 of module M00051.
3) Carbamoyl phosphate <=> L-Citrulline. Carbamoyl phosphate + L-Ornithine <=> Orthophosphate + L-Citrulline (R01398, EC 2.1.3.3). Catalysed by ornithine carbamoyltransferase: argF (JWZ98_07415).
4) L-Citrulline <=> N-(L-Arginino)succinate. Reaction R01954.
5) N-(L-Arginino)succinate <=> L-Arginine. N-(L-Arginino)succinate <=> Fumarate + L-Arginine (R01086, EC 4.3.2.1). Catalysed by argininosuccinate lyase: argH (JWZ98_09760).
6) L-Arginine <=> CO2 + Ammonia. Reaction R13308.

C10-C20 isoprenoid biosynthesis, bacteria (module M00364, partly present):
1) Dimethylallyl diphosphate + Isopentenyl diphosphate <=> Geranyl diphosphate. Dimethylallyl diphosphate + Isopentenyl diphosphate <=> Diphosphate + Geranyl diphosphate (R01658, EC 2.5.1.1). Catalysed by geranylgeranyl diphosphate synthase, type II: ispA (JWZ98_04695).
2) Geranyl diphosphate + Isopentenyl diphosphate <=> trans,trans-Farnesyl diphosphate. Geranyl diphosphate + Isopentenyl diphosphate <=> Diphosphate + trans,trans-Farnesyl diphosphate (R02003, EC 2.5.1.10). Catalysed by geranylgeranyl diphosphate synthase, type II: ispA.
3) trans,trans-Farnesyl diphosphate + Isopentenyl diphosphate <=> Geranylgeranyl diphosphate. trans,trans-Farnesyl diphosphate + Isopentenyl diphosphate <=> Diphosphate + Geranylgeranyl diphosphate (R02061, EC 2.5.1.29). Catalysed by geranylgeranyl diphosphate synthase, type II: ispA.

Polyamine biosynthesis, arginine => agmatine => putrescine => spermidine (module M00133, partly present):
1) L-Arginine <=> Agmatine. L-Arginine <=> Agmatine + CO2 (R00566, EC 4.1.1.19). Catalysed by arginine decarboxylase: speA (JWZ98_01035).
2) Agmatine <=> Putrescine. Reaction R01157.
3) New starting compound: S-Adenosyl-L-methionine <=> S-Adenosylmethioninamine. S-Adenosyl-L-methionine + H+ <=> S-Adenosylmethioninamine + CO2 (R00178, EC 4.1.1.50). Catalysed by S-adenosylmethionine decarboxylase: speD (JWZ98_21070).
4) S-Adenosylmethioninamine + Putrescine <=> Spermidine. S-Adenosylmethioninamine + Putrescine <=> 5'-Methylthioadenosine + Spermidine (R01920, EC 2.5.1.16). Catalysed by spermidine synthase: speE (JWZ98_01030).

NAD biosynthesis, aspartate => quinolinate => NAD (module M00115, partly present):
1) L-Aspartate <=> Iminoaspartate. L-Aspartate + Oxygen <=> Iminoaspartate + Hydrogen peroxide (R00481, EC 1.4.3.16). Catalysed by L-aspartate oxidase: nadB (JWZ98_13745).
2) Iminoaspartate <=> Quinolinate. Quinolinate + 2 H2O + Orthophosphate <=> Iminoaspartate + Glycerone phosphate (R04292, EC 2.5.1.72). Catalysed by quinolinate synthase: nadA (JWZ98_16160).
3) Quinolinate <=> Nicotinate D-ribonucleotide. Reaction R03348.
4) Nicotinate D-ribonucleotide <=> Deamino-NAD+. ATP + Nicotinate D-ribonucleotide <=> Diphosphate + Deamino-NAD+ (R03005, EC 2.7.7.18). Catalysed by nicotinate-nucleotide adenylyltransferase: nadD (JWZ98_05095).
5) Deamino-NAD+ <=> NAD+. Reaction R00189 or R00257.

Guanine ribonucleotide degradation, GMP => Urate (module M00959, partly present):
1) GMP <=> Guanosine. GMP + H2O <=> Guanosine + Orthophosphate (R01227, EC 3.1.3.5, 3.1.3.-). Catalysed by 5'/3'-nucleotidase: surE; GMP/IMP 5'-nucleotidase: yrfG.
2) Guanosine <=> Guanine. Guanosine + Orthophosphate <=> Guanine + alpha-D-Ribose 1-phosphate (R02147, EC 2.4.2.1). Catalysed by purine-nucleoside/S-methyl-5'-thioadenosine phosphorylase / adenosine deaminase: pgeF.
3) Guanine <=> Xanthine. Reaction R01676.
4) Xanthine <=> Urate. Reaction R02103 or R02107.

GDP-DDmanHep biosynthesis, sedoheptulose-7P => GDP-DDmanHep (module M01028, partly present):
1) Sedoheptulose 7-phosphate <=> D-glycero-alpha-D-manno-Heptose 7-phosphate (R09769, EC 5.3.1.28). Catalysed by D-sedoheptulose 7-phosphate isomerase: JWZ98_00775, JWZ98_04110.
2) D-glycero-alpha-D-manno-Heptose 7-phosphate <=> D-glycero-alpha-D-manno-Heptose 1,7-bisphosphate. Reaction R09770.
3) D-glycero-alpha-D-manno-Heptose 1,7-bisphosphate <=> D-glycero-alpha-D-manno-Heptose 1-phosphate. D-glycero-alpha-D-manno-Heptose 1,7-bisphosphate + H2O <=> D-glycero-alpha-D-manno-Heptose 1-phosphate + Orthophosphate (R09771, EC 3.1.3.83). Catalysed by D-glycero-D-manno-heptose 1,7-bisphosphate phosphatase: JWZ98_02800.
4) D-glycero-alpha-D-manno-Heptose 1-phosphate <=> GDP-D-glycero-alpha-D-manno-heptose. Reaction R09772.

CDP-Abe biosynthesis, Glc-1P => CDP-Abe (module M01030, partly present):
1) D-Glucose 1-phosphate <=> CDP-glucose. CTP + D-Glucose 1-phosphate <=> Diphosphate + CDP-glucose (R00956, EC 2.7.7.33). Catalysed by glucose-1-phosphate cytidylyltransferase: rfbF (JWZ98_14555).
2) CDP-glucose <=> CDP-4-dehydro-6-deoxy-D-glucose. CDP-glucose <=> CDP-4-dehydro-6-deoxy-D-glucose + H2O (R02426, EC 4.2.1.45). Catalysed by CDP-glucose 4,6-dehydratase: rfbG (JWZ98_14550).
3) CDP-4-dehydro-6-deoxy-D-glucose <=> CDP-4-dehydro-3,6-dideoxy-D-glucose. Reaction R03391 or R03392.
4) CDP-4-dehydro-3,6-dideoxy-D-glucose <=> CDP-abequose. Reaction R08711.

UDP-GalNAcA biosynthesis, UDP-GlcNAc => UDP-GalNAcA (module M01036, partly present):
1) UDP-N-acetyl-alpha-D-glucosamine <=> UDP-N-acetyl-2-amino-2-deoxy-D-glucuronate. UDP-N-acetyl-alpha-D-glucosamine + 2 NAD+ + H2O <=> UDP-N-acetyl-2-amino-2-deoxy-D-glucuronate + 2 NADH + 2 H+ (R00421, EC 1.1.1.136). Catalysed by UDP-N-acetyl-D-glucosamine/UDP-N-acetyl-D-galactosamine dehydrogenase: tviB (JWZ98_07525).
2) UDP-N-acetyl-2-amino-2-deoxy-D-glucuronate <=> UDP-N-acetyl-D-galactosaminuronic acid. Reaction R08706.
3) From the substrate of step 1: UDP-N-acetyl-alpha-D-glucosamine <=> UDP-N-acetyl-D-galactosamine. Reaction R00418.
4) UDP-N-acetyl-D-galactosamine <=> UDP-N-acetyl-D-galactosaminuronic acid. UDP-N-acetyl-D-galactosamine + 2 NAD+ + H2O <=> UDP-N-acetyl-D-galactosaminuronic acid + 2 NADH + 2 H+ (R06894, EC 1.1.1.-). Catalysed by UDP-N-acetyl-D-glucosamine/UDP-N-acetyl-D-galactosamine dehydrogenase: tviB.

Further reactions:
Acetyl-CoA <=> Malonyl-CoA. ATP + Acetyl-CoA + HCO3- <=> ADP + Orthophosphate + Malonyl-CoA (R00742, EC 6.4.1.2). Catalysed by acetyl-CoA carboxylase, biotin carboxylase subunit: accC (JWZ98_06635); acetyl-CoA carboxylase carboxyl transferase subunit beta: JWZ98_11015.
Malonyl-CoA + Acyl-carrier protein <=> Malonyl-[acyl-carrier protein]. Malonyl-CoA + Acyl-carrier protein <=> CoA + Malonyl-[acyl-carrier protein] (R01626, EC 2.3.1.39). Catalysed by [acyl-carrier-protein] S-malonyltransferase: fabD (JWZ98_06390).
2-Oxoglutarate + Acetyl-CoA <=> (R)-2-Hydroxybutane-1,2,4-tricarboxylate. Acetyl-CoA + H2O + 2-Oxoglutarate <=> (R)-2-Hydroxybutane-1,2,4-tricarboxylate + CoA (R00271, EC 2.3.3.14). Catalysed by homocitrate synthase NifV: nifV (JWZ98_18715).
2-Oxoglutarate <=> L-Glutamate. L-Glutamate + NADP+ + H2O <=> 2-Oxoglutarate + Ammonia + NADPH + H+ (R00248, EC 1.4.1.13). Catalysed by glutamate synthase (NADPH) large chain: JWZ98_10325.
5'-Methylthioadenosine <=> S-Methyl-5-thio-D-ribose 1-phosphate. 5'-Methylthioadenosine + Orthophosphate <=> Adenine + S-Methyl-5-thio-D-ribose 1-phosphate (R01402, EC 2.4.2.28). Catalysed by purine-nucleoside/S-methyl-5'-thioadenosine phosphorylase / adenosine deaminase: pgeF.
S-Methyl-5-thio-D-ribose 1-phosphate <=> S-Methyl-5-thio-D-ribulose 1-phosphate (R04420, EC 5.3.1.23). Catalysed by methylthioribose-1-phosphate isomerase: mtnA (JWZ98_14755).
2,3-Diketo-5-methylthiopentyl-1-phosphate <=> 1,2-Dihydroxy-5-(methylthio)pent-1-en-3-one. 2,3-Diketo-5-methylthiopentyl-1-phosphate + H2O <=> 1,2-Dihydroxy-5-(methylthio)pent-1-en-3-one + Orthophosphate (R07395, EC 3.1.3.77). Catalysed by enolase-phosphatase E1: mtnC (JWZ98_21520).
Cobalt-sirohydrochlorin <=> Cobalt-factor III. Cobalt-sirohydrochlorin + S-Adenosyl-L-methionine <=> Cobalt-factor III + S-Adenosyl-L-homocysteine (R05808, EC 2.1.1.151). Catalysed by precorrin-2/cobalt-factor-2 C20-methyltransferase: cobI (JWZ98_10485).
Cobalt-factor III <=> Cobalt-precorrin 4. S-Adenosyl-L-methionine + Cobalt-factor III + Reduced acceptor <=> S-Adenosyl-L-homocysteine + Cobalt-precorrin 4 + Acceptor (R11580, EC 2.1.1.272). Catalysed by precorrin-3B C17-methyltransferase / cobalt-factor III methyltransferase: cobJ (JWZ98_10500).
Cobalt-precorrin 4 <=> Cobalt-precorrin 5A. Cobalt-precorrin 4 + S-Adenosyl-L-methionine <=> Cobalt-precorrin 5A + S-Adenosyl-L-homocysteine (R05810, EC 2.1.1.271). Catalysed by precorrin-4/cobalt-precorrin-4 C11-methyltransferase: cobM (JWZ98_10460).
Cobalt-dihydro-precorrin 6 <=> Cobalt-precorrin 7. Cobalt-dihydro-precorrin 6 + S-Adenosyl-L-methionine <=> Cobalt-precorrin 7 + S-Adenosyl-L-homocysteine + CO2 (R07774, EC 2.1.1.196). Catalysed by precorrin-6B C5,15-methyltransferase / cobalt-precorrin-6B C5,C15-methyltransferase: cbiE (JWZ98_10480).
Cobalt-precorrin 7 <=> Cobalt-precorrin 8. Cobalt-precorrin 7 + S-Adenosyl-L-methionine <=> Cobalt-precorrin 8 + S-Adenosyl-L-homocysteine (R07775, EC 2.1.1.289). Catalysed by precorrin-6B C5,15-methyltransferase / cobalt-precorrin-6B C5,C15-methyltransferase: cbiE.
Cobyrinate <=> Cob(II)yrinate a,c diamide. Cobyrinate + 2 L-Glutamine + 2 ATP + 2 H2O <=> Cob(II)yrinate a,c diamide + 2 L-Glutamate + 2 ADP + 2 Orthophosphate (R05815, EC 6.3.5.11). Catalysed by cobyrinic acid a,c-diamide synthase: JWZ98_10455.
alpha-D-Glucose <=> alpha-D-Glucose 6-phosphate. ATP + alpha-D-Glucose <=> ADP + alpha-D-Glucose 6-phosphate (R01786, EC 2.7.1.2). Catalysed by glucokinase: glk (JWZ98_02340).
(S)-2-Hydroxyglutarate <=> 2-Oxoglutarate. (S)-2-Hydroxyglutarate + Quinone <=> 2-Oxoglutarate + Hydroquinone (R12217, EC 1.1.5.13). Catalysed by (S)-2-hydroxyglutarate dehydrogenase: lhgO (JWZ98_02805).
Precorrin 2 <=> Precorrin 3A. S-Adenosyl-L-methionine + Precorrin 2 <=> S-Adenosyl-L-homocysteine + Precorrin 3A + H+ (R03948, EC 2.1.1.130). Catalysed by precorrin-2/cobalt-factor-2 C20-methyltransferase: cobI.
Precorrin 3B <=> Precorrin 4. S-Adenosyl-L-methionine + Precorrin 3B <=> S-Adenosyl-L-homocysteine + Precorrin 4 (R05180, EC 2.1.1.131). Catalysed by precorrin-3B C17-methyltransferase / cobalt-factor III methyltransferase: cobJ.
Precorrin 4 <=> Precorrin 5. S-Adenosyl-L-methionine + Precorrin 4 <=> S-Adenosyl-L-homocysteine + Precorrin 5 (R05181, EC 2.1.1.133). Catalysed by precorrin-4/cobalt-precorrin-4 C11-methyltransferase: cobM.
Precorrin 6Y <=> Precorrin 8X. 2 S-Adenosyl-L-methionine + Precorrin 6Y <=> 2 S-Adenosyl-L-homocysteine + Precorrin 8X + CO2 (R05149, EC 2.1.1.132). Catalysed by precorrin-6B C5,15-methyltransferase / cobalt-precorrin-6B C5,C15-methyltransferase: cbiE.
Hydrogenobyrinate <=> Hydrogenobyrinate a,c diamide. Hydrogenobyrinate + 2 L-Glutamine + 2 ATP + 2 H2O <=> Hydrogenobyrinate a,c diamide + 2 Orthophosphate + 2 L-Glutamate + 2 ADP (R05224, EC 6.3.5.9). Catalysed by cobyrinic acid a,c-diamide synthase: JWZ98_10455.
UDP-N-acetyl-alpha-D-glucosamine <=> UDP-3-O-(3-hydroxytetradecanoyl)-N-acetylglucosamine. (3R)-3-Hydroxytetradecanoyl-[acyl-carrier protein] + UDP-N-acetyl-alpha-D-glucosamine <=> Acyl-carrier protein + UDP-3-O-(3-hydroxytetradecanoyl)-N-acetylglucosamine (R04567, EC 2.3.1.129). Catalysed by UDP-N-acetylglucosamine acyltransferase: lpxA (JWZ98_04285), lpxA (JWZ98_14350).
UDP-3-O-(3-hydroxytetradecanoyl)-D-glucosamine <=> UDP-2,3-bis(3-hydroxytetradecanoyl)glucosamine. UDP-3-O-(3-hydroxytetradecanoyl)-D-glucosamine + (3R)-3-Hydroxytetradecanoyl-[acyl-carrier protein] <=> UDP-2,3-bis(3-hydroxytetradecanoyl)glucosamine + Acyl-carrier protein (R04550, EC 2.3.1.191). Catalysed by UDP-3-O-[3-hydroxymyristoyl] glucosamine N-acyltransferase: lpxD (JWZ98_04850).
UDP-2,3-bis(3-hydroxytetradecanoyl)glucosamine + Lipid X <=> Lipid A disaccharide. UDP-2,3-bis(3-hydroxytetradecanoyl)glucosamine + Lipid X <=> UDP + Lipid A disaccharide (R04606, EC 2.4.1.182). Catalysed by lipid-A-disaccharide synthase: lpxB (JWZ98_15550).
2,3,2'3'-Tetrakis(3-hydroxytetradecanoyl)-D-glucosaminyl-1,6-beta-D-glucosamine 1,4'-bisphosphate <=> 3-Deoxy-D-manno-octulosonyl-lipid IV(A). 2,3,2'3'-Tetrakis(3-hydroxytetradecanoyl)-D-glucosaminyl-1,6-beta-D-glucosamine 1,4'-bisphosphate + CMP-3-deoxy-D-manno-octulosonate <=> 3-Deoxy-D-manno-octulosonyl-lipid IV(A) + CMP (R04658, EC 2.4.99.12). Catalysed by 3-deoxy-D-manno-octulosonic-acid transferase: waaA (JWZ98_07345).
3-Deoxy-D-manno-octulosonyl-lipid IV(A) <=> KDO2-lipid IVA. 3-Deoxy-D-manno-octulosonyl-lipid IV(A) + CMP-3-deoxy-D-manno-octulosonate <=> KDO2-lipid IVA + CMP (R05074, EC 2.4.99.13). Catalysed by 3-deoxy-D-manno-octulosonic-acid transferase: waaA.
Glycolate + Oxygen <=> Glyoxylate + Hydrogen peroxide (R00475, EC 1.1.3.15). Catalysed by glycolate dehydrogenase iron-sulfur subunit: JWZ98_04400.
GTP <=> 2,5-Diamino-6-(5-phospho-D-ribosylamino)pyrimidin-4(3H)-one. GTP + 4 H2O <=> Formate + 2,5-Diamino-6-(5-phospho-D-ribosylamino)pyrimidin-4(3H)-one + 2 Orthophosphate (R00425, EC 3.5.4.25). Catalysed by GTP cyclohydrolase II: ribA (JWZ98_22325); 3,4-dihydroxy 2-butanone 4-phosphate synthase / GTP cyclohydrolase II: ribB (JWZ98_11085).
2,5-Diamino-6-(5-phospho-D-ribosylamino)pyrimidin-4(3H)-one <=> 5-Amino-6-(5'-phosphoribosylamino)uracil. 2,5-Diamino-6-(5-phospho-D-ribosylamino)pyrimidin-4(3H)-one + H2O <=> 5-Amino-6-(5'-phosphoribosylamino)uracil + Ammonia (R03459, EC 3.5.4.26). Catalysed by diaminohydroxyphosphoribosylaminopyrimidine deaminase / 5-amino-6-(5-phosphoribosylamino)uracil reductase: ribD (JWZ98_11070).
5-Amino-6-(5'-phosphoribosylamino)uracil <=> 5-Amino-6-(5'-phospho-D-ribitylamino)uracil. 5-Amino-6-(5'-phospho-D-ribitylamino)uracil + NADP+ <=> 5-Amino-6-(5'-phosphoribosylamino)uracil + NADPH + H+ (R03458, EC 1.1.1.193). Catalysed by diaminohydroxyphosphoribosylaminopyrimidine deaminase / 5-amino-6-(5-phosphoribosylamino)uracil reductase: ribD.
D-Ribulose 5-phosphate <=> L-3,4-Dihydroxybutan-2-one 4-phosphate. D-Ribulose 5-phosphate <=> L-3,4-Dihydroxybutan-2-one 4-phosphate + Formate (R07281, EC 4.1.99.12). Catalysed by 3,4-dihydroxy 2-butanone 4-phosphate synthase / GTP cyclohydrolase II: ribB.
5-Amino-6-(1-D-ribitylamino)uracil + L-3,4-Dihydroxybutan-2-one 4-phosphate <=> 6,7-Dimethyl-8-(D-ribityl)lumazine. 5-Amino-6-(1-D-ribitylamino)uracil + L-3,4-Dihydroxybutan-2-one 4-phosphate <=> 6,7-Dimethyl-8-(D-ribityl)lumazine + 2 H2O + Orthophosphate (R04457, EC 2.5.1.78). Catalysed by 6,7-dimethyl-8-ribityllumazine synthase: ribE (JWZ98_11090).
1-Deoxy-D-xylulose 5-phosphate + Iminoglycine + Thiocarboxy-[sulfur-carrier protein] <=> 2-[(2R,5Z)-2-Carboxy-4-methylthiazol-5(2H)-ylidene]ethyl phosphate. 1-Deoxy-D-xylulose 5-phosphate + Iminoglycine + Thiocarboxy-[sulfur-carrier protein] <=> 2-[(2R,5Z)-2-Carboxy-4-methylthiazol-5(2H)-ylidene]ethyl phosphate + Sulfur-carrier protein + 2 H2O (R10247, EC 2.8.1.10). Catalysed by thiazole synthase: thiS (JWZ98_00845).
Aminoimidazole ribotide <=> 4-Amino-2-methyl-5-(phosphooxymethyl)pyrimidine. Aminoimidazole ribotide + S-Adenosyl-L-methionine <=> 4-Amino-2-methyl-5-(phosphooxymethyl)pyrimidine + 5'-Deoxyadenosine + L-Methionine + Formate + CO (R03472, EC 4.1.99.17). Catalysed by phosphomethylpyrimidine synthase: thiC (JWZ98_02155).
Thiamin monophosphate <=> Thiamin diphosphate. ATP + Thiamin monophosphate <=> ADP + Thiamin diphosphate (R00617, EC 2.7.4.16). Catalysed by thiamine-monophosphate kinase: thiL (JWZ98_11100).
Demethylmenaquinol <=> Menaquinol. Demethylmenaquinol + S-Adenosyl-L-methionine <=> Menaquinol + S-Adenosyl-L-homocysteine (R09736, EC 2.1.1.163). Catalysed by demethylmenaquinone methyltransferase / 2-methoxy-6-polyprenyl-1,4-benzoquinol methylase: ubiE.
L-Homocysteine <=> L-Methionine. 5-Methyltetrahydrofolate + L-Homocysteine <=> Tetrahydrofolate + L-Methionine (R00946, EC 2.1.1.13). Catalysed by 5-methyltetrahydrofolate--homocysteine methyltransferase: metH (JWZ98_00735).
3,4-Dihydroxy-L-phenylalanine <=> 4,5-seco-Dopa. 3,4-Dihydroxy-L-phenylalanine + Oxygen <=> 4,5-seco-Dopa (R08836, EC 1.13.11.-). Catalysed by 4,5-DOPA dioxygenase extradiol: ygiD (JWZ98_17815).
Coproporphyrin III <=> Fe-coproporphyrin III. Fe-coproporphyrin III + 2 H+ <=> Coproporphyrin III + Fe2+ (R11329, EC 4.99.1.9). Catalysed by protoporphyrin/coproporphyrin ferrochelatase: hemH.
(Z)-But-2-ene-1,2,3-tricarboxylate <=> (2S,3R)-3-Hydroxybutane-1,2,3-tricarboxylate. (2S,3R)-3-Hydroxybutane-1,2,3-tricarboxylate <=> (Z)-But-2-ene-1,2,3-tricarboxylate + H2O (R04425, EC 4.2.1.99). Catalysed by aconitate hydratase 2 / 2-methylisocitrate dehydratase: acnB.
4-Methyl-2-oxopentanoate + Thiamin diphosphate <=> 3-Methyl-1-hydroxybutyl-ThPP + CO2 (R07601, EC 1.2.4.4). Catalysed by 2-oxoisovalerate dehydrogenase E1 component: JWZ98_19435.
3-Methyl-1-hydroxybutyl-ThPP + Enzyme N6-(lipoyl)lysine <=> [Dihydrolipoyllysine-residue (2-methylpropanoyl)transferase] S-(3-methylbutanoyl)dihydrolipoyllysine + Thiamin diphosphate (R07602, EC 1.2.4.4). Catalysed by 2-oxoisovalerate dehydrogenase E1 component: JWZ98_19435.
CO2 <=> Formylmethanofuran. Formylmethanofuran + 2 Oxidized ferredoxin + H2O <=> Methanofuran + 2 Reduced ferredoxin + CO2 + 2 H+ (R03015, EC 1.2.7.12). Catalysed by formylmethanofuran dehydrogenase subunit A: JWZ98_18880.
Formylmethanofuran <=> 5-Formyl-5,6,7,8-tetrahydromethanopterin. Formylmethanofuran + 5,6,7,8-Tetrahydromethanopterin <=> Methanofuran + 5-Formyl-5,6,7,8-tetrahydromethanopterin (R03390, EC 2.3.1.101). Catalysed by formylmethanofuran--tetrahydromethanopterin N-formyltransferase: fhcD (JWZ98_18885).
Anthraniloyl-CoA <=> 2-Methylquinolin-4-ol. Anthraniloyl-CoA + 2 Malonyl-CoA <=> 2-Methylquinolin-4-ol + 3 CO2 + 3 CoA (R12049, EC 2.3.1.-). Catalysed by acyl carrier protein: JWZ98_03545.
3-Methyl-2-oxobutanoic acid <=> 2-Dehydropantoate. 5,10-Methylenetetrahydrofolate + 3-Methyl-2-oxobutanoic acid + H2O <=> Tetrahydrofolate + 2-Dehydropantoate (R01226, EC 2.1.2.11). Catalysed by 3-methyl-2-oxobutanoate hydroxymethyltransferase: panB (JWZ98_00905).
Nitrogen <=> Ammonia. 16 ATP + Nitrogen + 8 Reduced ferredoxin + 8 H+ + 16 H2O <=> 16 Orthophosphate + 16 ADP + 8 Oxidized ferredoxin + 2 Ammonia + Hydrogen (R05185, EC 1.18.6.1). Catalysed by nitrogenase molybdenum-iron protein alpha chain: nifD (JWZ98_18500); nitrogenase iron protein NifH: nifH (JWZ98_18495).
Ammonia <=> Hydroxylamine. Ammonia + Oxygen + Ubiquinol <=> Hydroxylamine + H2O + Ubiquinone (R00148, EC 1.14.99.39). Catalysed by methane/ammonia monooxygenase subunit B: JWZ98_21795.
Acetyl phosphate <=> Acetyl-CoA. Acetyl-CoA + Orthophosphate <=> CoA + Acetyl phosphate (R00230, EC 2.3.1.8). Catalysed by phosphate acetyltransferase: pta (JWZ98_15455).
Acetate <=> Acetyl-CoA. ATP + Acetate + CoA <=> AMP + Diphosphate + Acetyl-CoA (R00235, EC 6.2.1.1). Catalysed by acetyl-CoA synthetase: acs (JWZ98_12280).
Formate + Tetrahydrofolate <=> 10-Formyltetrahydrofolate. Tetrahydrofolate + Formate + ATP <=> ADP + Orthophosphate + 10-Formyltetrahydrofolate (R00943, EC 6.3.4.3). Catalysed by formate--tetrahydrofolate ligase: JWZ98_08805.
Thiamin monophosphate <=> Thiamine. Thiamin monophosphate + H2O <=> Thiamine + Orthophosphate (R02135, EC 3.1.3.1, 3.1.3.100). Catalysed by alkaline phosphatase: JWZ98_06140; ribosome biogenesis GTPase / thiamine phosphate phosphatase: rsgA (JWZ98_19430).
Starch <=> Maltodextrin. Starch + n H2O <=> (n+1) Maltodextrin (R11261, EC 3.2.1.68). Catalysed by isoamylase: glgX (JWZ98_17550).
L-Threonine <=> 2-Oxobutanoate. L-Threonine <=> 2-Oxobutanoate + Ammonia (R00996, EC 4.3.1.19). Catalysed by threonine dehydratase: ilvA (JWZ98_08815).
dUTP <=> dUMP. dUTP + H2O <=> dUMP + Diphosphate (R02100, EC 3.6.1.23). Catalysed by dUTP diphosphatase: dut (JWZ98_18970).
dTDP <=> dTTP. ATP + dTDP <=> ADP + dTTP (R02093, EC 2.7.4.6). Catalysed by nucleoside-diphosphate kinase: ndk.
1-(2-Carboxyphenylamino)-1-deoxy-D-ribulose 5-phosphate <=> Indoleglycerol phosphate. 1-(2-Carboxyphenylamino)-1-deoxy-D-ribulose 5-phosphate <=> Indoleglycerol phosphate + CO2 + H2O (R03508, EC 4.1.1.48). Catalysed by indole-3-glycerol phosphate synthase: trpC (JWZ98_21670).
(2R)-3-Sulfolactate <=> 3-Sulfopyruvate. (2R)-3-Sulfolactate + NAD+ <=> 3-Sulfopyruvate + NADH + H+ (R07136, EC 1.1.1.37). Catalysed by malate dehydrogenase: JWZ98_08210.
L-Aspartate <=> beta-Alanine. L-Aspartate <=> beta-Alanine + CO2 (R00489, EC 4.1.1.11). Catalysed by aspartate 1-decarboxylase: JWZ98_00895.
O-Phospho-L-homoserine <=> L-Threonine. O-Phospho-L-homoserine + H2O <=> L-Threonine + Orthophosphate (R01466, EC 4.2.3.1). Catalysed by threonine synthase: JWZ98_09060.
GTP <=> (8S)-3',8-Cyclo-7,8-dihydroguanosine 5'-triphosphate. GTP + S-Adenosyl-L-methionine + Reduced acceptor <=> (8S)-3',8-Cyclo-7,8-dihydroguanosine 5'-triphosphate + 5'-Deoxyadenosine + L-Methionine + Acceptor (R09394, EC 4.1.99.22). Catalysed by GTP 3',8-cyclase: moaA (JWZ98_19675).
(8S)-3',8-Cyclo-7,8-dihydroguanosine 5'-triphosphate <=> Precursor Z. (8S)-3',8-Cyclo-7,8-dihydroguanosine 5'-triphosphate + H2O <=> Precursor Z + Diphosphate (R11372, EC 4.6.1.17). Catalysed by cyclic pyranopterin monophosphate synthase: moaC (JWZ98_22005).
Molybdopterin <=> Adenylated molybdopterin. ATP + Molybdopterin <=> Diphosphate + Adenylated molybdopterin (R09726, EC 2.7.7.75). Catalysed by molybdopterin adenylyltransferase: moaB (JWZ98_01955).
L-Serine <=> Pyruvate. L-Serine <=> Pyruvate + Ammonia (R00220, EC 4.3.1.19). Catalysed by threonine dehydratase: ilvA.
8-Amino-7-(carboxyamino)nonanoate <=> Dethiobiotin. 8-Amino-7-(carboxyamino)nonanoate + ATP <=> Dethiobiotin + ADP + Orthophosphate (R12934, EC 6.3.3.3). Catalysed by dethiobiotin synthetase: bioD.
GDP-mannose <=> GDP-4-dehydro-6-deoxy-D-mannose. GDP-mannose <=> GDP-4-dehydro-6-deoxy-D-mannose + H2O (R00888, EC 4.2.1.47). Catalysed by GDPmannose 4,6-dehydratase: gmd (JWZ98_06665).
N-Acetylputrescine <=> N4-Acetylaminobutanal. N-Acetylputrescine + H2O + Oxygen <=> N4-Acetylaminobutanal + Ammonia + Hydrogen peroxide (R04025, EC 1.4.3.4). Catalysed by monoamine oxidase: JWZ98_06035.
D-Ribulose 5-phosphate + Formaldehyde <=> D-arabino-Hex-3-ulose 6-phosphate (R05338, EC 4.1.2.43). Catalysed by 3-hexulose-6-phosphate synthase: hxlA (JWZ98_20135).
Chorismate <=> Prephenate (R01715, EC 5.4.99.5). Catalysed by chorismate mutase / prephenate dehydratase: pheA (JWZ98_09140).
Prephenate <=> Phenylpyruvate. Prephenate <=> Phenylpyruvate + H2O + CO2 (R01373, EC 4.2.1.51). Catalysed by chorismate mutase / prephenate dehydratase: pheA.
L-Arogenate <=> L-Phenylalanine. L-Arogenate <=> L-Phenylalanine + H2O + CO2 (R00691, EC 4.2.1.51). Catalysed by chorismate mutase / prephenate dehydratase: pheA.
gamma-L-Glutamyl-L-cysteine <=> Glutathione. ATP + gamma-L-Glutamyl-L-cysteine + Glycine <=> ADP + Orthophosphate + Glutathione (R00497, EC 6.3.2.3). Catalysed by glutathione synthase: gshB (JWZ98_22150).
Nitrite <=> Ammonia. Ammonia + 3 NAD+ + 2 H2O <=> Nitrite + 3 NADH + 3 H+ (R00787, EC 1.7.1.15). Catalysed by nitrite reductase (NADH) large subunit: nirB (JWZ98_11440); nitrite reductase (NADH) small subunit: nirD (JWZ98_11445).
Methane <=> Methanol. Methane + Oxygen + NADH + H+ <=> Methanol + NAD+ + H2O (R01142, EC 1.14.13.25). Catalysed by methane monooxygenase regulatory protein B: JWZ98_21570; methane monooxygenase component C: JWZ98_21585.
Methane <=> Methanol. Methane + Hydroquinone + Oxygen <=> Methanol + Quinone + H2O (R09518, EC 1.14.18.3). Catalysed by methane/ammonia monooxygenase subunit B: JWZ98_21795.
Starch <=> D-Glucose 1-phosphate. Starch + Orthophosphate <=> Amylose + D-Glucose 1-phosphate (R02111, EC 2.4.1.1). Catalysed by glycogen phosphorylase: JWZ98_14225; 4-alpha-glucanotransferase: malQ (JWZ98_17915).
UDP-N-acetyl-alpha-D-glucosamine <=> UDP-N-acetyl-D-mannosamine (R00420, EC 5.1.3.14). Catalysed by UDP-N-acetylglucosamine 2-epimerase (non-hydrolysing): wecB (JWZ98_17200).
Ubiquinone + NADH + H+ => Ubiquinol + NAD+. Ubiquinone + NADH + H+ + 4 H+ <=> Ubiquinol + NAD+ + 4 H+ (R11945, EC 7.1.1.2). Catalysed by NADH-quinone oxidoreductase subunit M: JWZ98_21945, JWZ98_21970.
Thiosulfate <=> Sulfate. Thiosulfate + 5 H2O + 8 Ferricytochrome c <=> 2 Sulfate + 8 Ferrocytochrome c + 10 H+ (R10151). Catalysed by sulfur-oxidizing protein SoxZ: soxZ (JWZ98_13640).
2-Oxoadipate <=> Glutaryl-CoA. 2-Oxoadipate + CoA + NAD+ <=> Glutaryl-CoA + CO2 + NADH + H+ (R01933, EC 1.2.1.-). Catalysed by dihydrolipoyl dehydrogenase: lpdA.
4,4'-Diapophytoene <=> 4,4'-Diaponeurosporene. 4,4'-Diapophytoene + 3 FAD <=> 4,4'-Diaponeurosporene + 3 FADH2 (R07653, EC 1.3.8.2). Catalysed by 4,4'-diapophytoene desaturase: crtI (JWZ98_15765).
3-Oxostearoyl-[acp] <=> (3R)-3-Hydroxyoctadecanoyl-[acyl-carrier protein]. 3-Oxostearoyl-[acp] + NADPH + H+ <=> (3R)-3-Hydroxyoctadecanoyl-[acyl-carrier protein] + NADP+ (R07763, EC 1.1.1.100). Catalysed by 3-oxoacyl-[acyl-carrier protein] reductase: fabG.
(3R)-3-Hydroxyoctadecanoyl-[acyl-carrier protein] <=> (2E)-Octadecenoyl-[acp]. (3R)-3-Hydroxyoctadecanoyl-[acyl-carrier protein] <=> (2E)-Octadecenoyl-[acp] + H2O (R07764, EC 2.3.1.-, 4.2.1.-). Catalysed by 3-hydroxyacyl-[acyl-carrier-protein] dehydratase: fabZ.
Pantetheine 4'-phosphate <=> Dephospho-CoA. Dephospho-CoA + H2O <=> Pantetheine 4'-phosphate + AMP (R03036, EC 3.6.1.9). Catalysed by nucleoside triphosphate diphosphatase: mazG (JWZ98_19235).
Crotonoyl-CoA <=> Butanoyl-CoA. Butanoyl-CoA + NAD+ <=> Crotonoyl-CoA + NADH + H+ (R01171, EC 1.3.1.44). Catalysed by enoyl-[acyl-carrier protein] reductase / trans-2-enoyl-CoA reductase (NAD+): JWZ98_05600.
Propanoyl-CoA <=> Propanoyl phosphate. Propanoyl-CoA + Orthophosphate <=> Propanoyl phosphate + CoA (R00921, EC 2.3.1.8). Catalysed by phosphate acetyltransferase: pta.
L-Glutamate <=> L-Glutamine. L-Glutamine + H2O <=> L-Glutamate + Ammonia (R00256, EC 6.3.5.5). Catalysed by carbamoyl-phosphate synthase large subunit: carB; carbamoyl-phosphate synthase small subunit: carA.
L-Glutamate <=> D-Glutamate (R00260, EC 5.1.1.3). Catalysed by glutamate racemase: murI (JWZ98_01900).
2-Oxoglutarate <=> L-Glutamate. 2 L-Glutamate + NADP+ <=> L-Glutamine + 2-Oxoglutarate + NADPH + H+ (R00114, EC 1.4.1.13). Catalysed by glutamate synthase (NADPH) large chain: JWZ98_10325.
L-Glutamate <=> (S)-1-Pyrroline-5-carboxylate. (S)-1-Pyrroline-5-carboxylate + NAD+ + 2 H2O <=> L-Glutamate + NADH + H+ (R00707, EC 1.2.1.88). Catalysed by RHH-type transcriptional regulator, proline utilization regulon repressor / proline dehydrogenase / delta 1-pyrroline-5-carboxylate dehydrogenase: putA.
L-erythro-4-Hydroxyglutamate <=> L-1-Pyrroline-3-hydroxy-5-carboxylate. L-1-Pyrroline-3-hydroxy-5-carboxylate + NAD+ + 2 H2O <=> L-erythro-4-Hydroxyglutamate + NADH + H+ (R04444, EC 1.2.1.88). Catalysed by RHH-type transcriptional regulator, proline utilization regulon repressor / proline dehydrogenase / delta 1-pyrroline-5-carboxylate dehydrogenase: putA.
L-erythro-4-Hydroxyglutamate <=> L-1-Pyrroline-3-hydroxy-5-carboxylate. L-1-Pyrroline-3-hydroxy-5-carboxylate + NADP+ + 2 H2O <=> L-erythro-4-Hydroxyglutamate + NADPH + H+ (R04445, EC 1.2.1.88). Catalysed by RHH-type transcriptional regulator, proline utilization regulon repressor / proline dehydrogenase / delta 1-pyrroline-5-carboxylate dehydrogenase: putA.
L-erythro-4-Hydroxyglutamate <=> L-4-Hydroxyglutamate semialdehyde. L-erythro-4-Hydroxyglutamate + NADH + H+ <=> L-4-Hydroxyglutamate semialdehyde + NAD+ + H2O (R05051, EC 1.2.1.88). Catalysed by RHH-type transcriptional regulator, proline utilization regulon repressor / proline dehydrogenase / delta 1-pyrroline-5-carboxylate dehydrogenase: putA.
Glyoxylate <=> Glycolate. Glycolate + Acceptor <=> Glyoxylate + Reduced acceptor (R00476, EC 1.1.99.14). Catalysed by glycolate dehydrogenase iron-sulfur subunit: JWZ98_04400.
Hydroxypyruvate <=> 2-Hydroxy-3-oxopropanoate (R01394, EC 5.3.1.22). Catalysed by hydroxypyruvate isomerase: JWZ98_14255.
Acetate <=> Acetyl adenylate. ATP + Acetate <=> Diphosphate + Acetyl adenylate (R00316, EC 6.2.1.1). Catalysed by acetyl-CoA synthetase: acs.
Acetyl adenylate <=> Acetyl-CoA. Acetyl adenylate + CoA <=> AMP + Acetyl-CoA (R00236, EC 6.2.1.1). Catalysed by acetyl-CoA synthetase: acs.
D-Alanine <=> D-Alanyl-D-alanine. ATP + 2 D-Alanine <=> ADP + Orthophosphate + D-Alanyl-D-alanine (R01150, EC 6.3.2.4). Catalysed by D-alanine-D-alanine ligase: JWZ98_01120.
